Generated by homology with MetaCyc database (JunGeng/Microbiota-D3): cob(II)yrinate a,c-diamide biosynthesis I (early cobalt insertion)
Organism: Megasphaera elsdenii
11 reactions and 10 genes.

1. cobalt-precorrin-8 methylmutase, EC 5.4.99.60
   cobalt-precorrin-8 => cobyrinate + H+  (system)
   Genes: WP_054336767.1

2. cobyrinate a,c-diamide synthase;cobyrinate A,C-diamide synthase, EC 6.3.5.11
   2 ATP + cobyrinate + 2 L-glutamine + 2 H2O => 2 ADP + cob(II)yrinate a,c-diamide + 2 L-glutamate + 2 H+ + 2 phosphate  (system)
   Genes: WP_054337018.1

3. cobalt-precorrin-3 (C17)-methyltransferase;cobalt-precorrin 3 methyltransferase
   cobalt-precorrin-3 + S-Adenosyl-L-methionine => S-adenosyl-L-homocysteine + cobalt-precorrin-4  (system)
   Genes: WP_054336770.1

4. cobalt precorrin-4 (C11)-methyltransferase, EC 2.1.1.271
   cobalt-precorrin-4 + S-Adenosyl-L-methionine => S-adenosyl-L-homocysteine + cobalt-precorrin-5A + H+  (system)
   Genes: WP_022497222.1
   Evidence: PMID 9665173

5. cobalt-precorrin 5A hydrolase, EC 3.7.1.12
   cobalt-precorrin-5A + H2O => acetaldehyde + cobalt-precorrin-5B + H+  (system)
   Genes: WP_054336771.1

6. cobalt-precorrin-5B (C1)-methyltransferase, EC 2.1.1.195
   cobalt-precorrin-5B + S-Adenosyl-L-methionine => S-adenosyl-L-homocysteine + cobalt-precorrin-6A  (system)
   Genes: WP_027895041.1

7. cobalt-precorrin-6A reductase, EC 1.3.1.106
   cobalt-precorrin-6A + NADH => cobalt-precorrin-6B + NAD+  (system)
   Genes: WP_054336769.1

8. uroporphyrinogen-III C-methyltransferase;uroporphyrin-III (C2)-methyltransferase;S-adenosyl-L-methionine:uroporphyrinogen-III C-methyltransferase;uroporphyrinogen-III (C2)-methyltransferase
   S-Adenosyl-L-methionine + uroporphyrinogen-III => S-adenosyl-L-homocysteine + precorrin-1 + H+  (system)
   Genes: WP_054336500.1 or WP_054336502.1

9. uroporphyrinogen-III (C7)-methyltransferase;uroporphyrin-III (C7)-methyltransferase;precorrin-1 C-methyltransferase;S-adenosyl-L-methionine:precorrin-1 C-methyltransferase
   precorrin-1 + S-Adenosyl-L-methionine => S-adenosyl-L-homocysteine + precorrin-2  (system)
   Genes: WP_054336500.1 or WP_054336502.1

10. precorrin-2 dehydrogenase, EC 1.3.1.76
   precorrin-2 + NAD+ => NADH + 2 H+ + sirohydrochlorin  (system)
   Genes: WP_054336500.1 or WP_054336502.1

11. sirohydrochlorin cobaltochelatase, EC 4.99.1.3
   Co2+ + sirohydrochlorin => cobalt-sirohydrochlorin + 2 H+  (system)
   Genes: WP_054336034.1

Genes: WP_054336500.1, WP_054336502.1, WP_054336034.1, WP_054337018.1, WP_054336767.1, WP_054336769.1, WP_027895041.1, WP_054336771.1, WP_022497222.1, WP_054336770.1